EMBL GEMs Corynebacterium provencense SN15: Cysteine Metabolism
Organism: Corynebacterium provencense SN15
8 reactions and 13 genes.
The model file names no subsystems; reactions are grouped by the subsystem or pathway that their identifiers have in BiGG, VMH, KEGG or MetaCyc, so a group may be only a fragment of its pathway.

1. Alanyl aminopeptidase (cys-gly) (AMPTASECG), EC 3.4.13.18
   Cys-Gly + H2O -> L-Cysteine + Glycine  (cytosol)
   Genes: WP_066584562.1 or WP_066589059.1

2. Cysteine Desulfhydrase (CYSDS), EC 4.4.1.8
   L-Cysteine + H2O -> Hydrogen sulfide + Ammonium + Pyruvate  (cytosol)
   Genes: WP_066585535.1

3. Cysteine synthase (CYSS), EC 2.5.1.65
   O-Acetyl-L-serine + Hydrogen sulfide -> Acetate + L-Cysteine + H+  (cytosol)
   Genes: WP_066586971.1 or WP_078057364.1

4. Sulfate adenyltransferase (SADT2), EC 2.7.7.4
   ATP + GTP + H2O + Sulfate -> Adenosine 5'-phosphosulfate + GDP + Phosphate + Diphosphate  (cytosol)
   Genes: WP_066584391.1 or (WP_066586782.1 and WP_078057279.1)

5. Adenylyl-sulfate kinase (ADSK), EC 2.7.1.25
   Adenosine 5'-phosphosulfate + ATP -> ADP + H+ + 3'-Phosphoadenylyl sulfate  (cytosol)
   Genes: WP_066586547.1 or (WP_066586782.1 and WP_078057279.1)

6. Phosphoadenylyl-sulfate reductase (thioredoxin) (PAPSR), EC 1.8.4.8
   3'-Phosphoadenylyl sulfate + Reduced thioredoxin -> 2 H+ + Adenosine 3',5'-bisphosphate + Sulfite + Oxidized thioredoxin  (cytosol)
   Genes: WP_066586780.1 or WP_066587237.1

7. 3',5'-bisphosphate nucleotidase (BPNT), EC 3.1.3.7
   H2O + Adenosine 3',5'-bisphosphate -> AMP + Phosphate  (cytosol)
   Genes: WP_066590151.1

8. Serine O-acetyltransferase (SERAT), EC 2.3.1.30
   Acetyl-CoA + L-Serine <-> O-Acetyl-L-serine + Coenzyme A  (cytosol)
   Genes: WP_066586969.1